43771.9 (emmamglass/PATHGENN): Glyoxylate and dicarboxylate metabolism
Organism: Corynebacterium urealyticum
7 reactions and 15 genes.
The model file names no subsystems; reactions are grouped by the subsystem or pathway that their identifiers have in BiGG, VMH, KEGG or MetaCyc, so a group may be only a fragment of its pathway.
Identifiers like cur:cu1792 are KEGG genes, often of other species, which seem to stand in for this genome's matching genes.

1. Aminomethyltransferase (rxn19763_c), EC 1.4.4.2, 1.8.1.4, 2.1.2.10
   NAD + Glycine + Tetrahydrofolate <=> NADH + CO2 + NH3 + 5-10-Methylenetetrahydrofolate  (cytosol)
   Genes: cur:cu1792 or mac:MA_1652 or cur:cu1841 or kos:KORDIASMS9_03088 or cur:cu1793 or cur:cu1794 or nde:NIDE1059

2. ICL (rxn38159_c), EC 4.1.3.1
   D-threo-Isocitric acid <=> Glyoxalate + Succinate  (cytosol)
   Genes: cur:cu0191

3. Glyoxylate Reductase (Nadp+) (rxn32871_c), EC 1.1.1.26, 1.1.1.79
   Glycolate + NADP <=> NADPH + Glyoxalate + H+  (cytosol)
   Genes: bhk:B4U37_21225

4. Glycolate dehydrogenase (NAD) (rxn34300_c), EC 1.1.1.26, 1.1.1.29, 1.1.99.14
   NAD + Glycolate <=> NADH + Glyoxalate + H+  (cytosol)
   Genes: hpel:HZS54_15730

5. Oxalate Decarboxylase (rxn34248_c), EC 4.1.1.2
   Oxalate + H+ => Formate + CO2  (cytosol)
   Genes: rpt:Rpal_1526

6. CAT (rxn31381_c), EC 1.11.1.21, 1.11.1.6
   2 H2O2 => 2 H2O + O2  (cytosol)
   Genes: age:AA314_05114 or cur:cu1884

7. Phosphoglycolate Phosphatase, Glyoxysomal (rxn35247_c), EC 3.1.3.18
   2-Phosphoglycolate + H2O => Phosphate + Glycolate  (cytosol)
   Genes: cur:cu1299 or cter:A606_04300